Paracoccus_lumpedNitrification_completeMedia (Riemer1818/cattlelyst_models_2021), a genome-scale metabolic model of Paracoccus denitrificans: subsystems with one or two reactions
The model file names no subsystems; reactions are grouped by the subsystem or pathway that their identifiers have in BiGG, VMH, KEGG or MetaCyc, so a group may be only a fragment of its pathway.

Biosynthesis of siderophore group nonribosomal peptides
- H2O + Isochorismate → Pyruvate + 2,3-Dihydroxy-2,3-dihydrobenzoate in the cytosol_0. Isochorismate pyruvate-hydrolase (EC 3.3.2.1), encoded by fig|266.10.peg.5202.

Caprolactam degradation
- H+ + 6-Oxohexanoate ⇌ H2O + Cyclohexan-1,2-dione in the cytosol_0. cyclohexane 1 2 dione acylhydrolase decyclizing (EC 3.7.1.11), encoded by fig|266.10.peg.3960.
- H2O + O2 + Cyclohexanamine ⇌ NH3 + H2O2 + Cyclohexanone in the cytosol_0. Cyclohexylamine:oxygen oxidoreductase (deaminating) (EC 1.4.3.12), encoded by fig|266.10.peg.3587.

superpathway of purines degradation in plants
- H2O + H+ + Guanosine ⇌ NH3 + Xanthosine in the cytosol_0. Guanosine aminohydrolase (EC 3.5.4.15), encoded by fig|266.10.peg.1904 or fig|266.10.peg.1039.

homospermidine biosynthesis
- Putrescine + Spermidine ⇌ 1,3-Propanediamine + Homospermidine in the cytosol_0. Spermidine putrescine 4 aminobutyltransferase propane 1 3 diamine forming (EC 2.5.1.44, 2.5.1.45), encoded by fig|266.10.peg.678.

glycerol-3-phosphate to cytochrome bo oxidase electron transfer
- Glycerol-3-phosphate + Ubiquinone-8 → Glycerone-phosphate + Ubiquinol-8 in the cytosol_0. sn glycerol 3 phosphate ubiquinone 8 oxidoreductase (EC 1.1.5.3, 1.1.99.5), encoded by fig|266.10.peg.3547.
- Glycerol-3-phosphate + 2-Demethylmenaquinone 8 → Glycerone-phosphate + 2-Demethylmenaquinol 8 in the cytosol_0. anaerobic glycerol 3 phosphate dehydrogenase (EC 1.1.5.3, 1.1.99.5), encoded by fig|266.10.peg.3547.

(aminomethyl)phosphonate degradation
- H2O + PPi → 2 Phosphate + H+ in the cytosol_0. diphosphate phosphohydrolase (EC 3.6.1.1), encoded by fig|266.10.peg.2867.

Fluorobenzoate degradation
- O2 + 3-Fluorocatechol ⇌ 2 H+ + 2-Fluoro-cis,cis-muconate in the cytosol_0. 3-fluorocatechol:oxygen 1,2-oxidoreductase (EC 1.13.11.1), encoded by fig|266.10.peg.366.
- O2 + 4-Fluorocatechol ⇌ 2 H+ + 3-Fluoro-cis,cis-muconate in the cytosol_0. 4-fluorocatechol:oxygen 1,2-oxidoreductase (EC 1.13.11.1), encoded by fig|266.10.peg.366.

Tropane, piperidine and pyridine alkaloid biosynthesis
- 2 Putrescine ⇌ NH3 + Homospermidine in the cytosol_0. Putrescine:putrescine 4-aminobutyltransferase (ammonia-forming) (EC 2.5.1.44), encoded by fig|266.10.peg.678.

Phosphonate and phosphinate metabolism
- CTP + Ciliatine ⇌ PPi + H+ + CMPciliatine in the cytosol_0. CTP:ethanolamine-phosphate cytidylyltransferase (EC 2.7.7.14), encoded by fig|266.10.peg.3894 or fig|266.10.peg.3170.
- H2O + Phosphonoacetaldehyde → Phosphate + H+ + Acetaldehyde in the cytosol_0. 2-Phosphonoacetaldehyde phosphonohydrolase (EC 3.11.1.1), encoded by fig|266.10.peg.2575.

anaerobic aromatic compound degradation (Thauera aromatica)
- H2O + 6-Oxo-2-hydroxycyclohexane-1-carboxyl-CoA ⇌ H+ + 3-Hydroxypimelyl-CoA in the cytosol_0. rxn03872 (EC 3.1.2.-, 3.7.1.21), encoded by fig|266.10.peg.2615.

pyruvate fermentation to opines
- H2O + NAD + beta-Alanopine ⇌ NADH + Pyruvate + H+ + beta-Alanine in the cytosol_0. N D 1 carboxyethyl beta alanine NAD plus oxidoreductase beta alanine forming (EC 1.5.1.26), encoded by fig|266.10.peg.2171.

Carbon fixation pathways in prokaryotes
- (3S)-Citryl-CoA ⇌ Acetyl-CoA + Oxaloacetate + H+ in the cytosol_0. 3S citryl CoA oxaloacetate lyase acetyl CoA forming (EC 4.1.3.34), encoded by fig|266.10.peg.3590.
- Fumarate + FADH2 → FAD + Succinate + H+ in the cytosol_0. Succinate:(acceptor) oxidoreductase (EC 1.3.99.1), encoded by fig|266.10.peg.5208 or fig|266.10.peg.4109 or fig|266.10.peg.4110 or (unknown gene and fig|266.10.peg.4111 and (fig|266.10.peg.4114 or fig|266.10.peg.5209)).

Flavonoid biosynthesis
- NADPH + 4 H+ + 3 Malonyl-CoA + 4-Coumaroyl-CoA ⇌ H2O + NADP + 4 CoA + 3 CO2 + Isoliquiritigenin in the cytosol_0. malonyl-CoA:4-coumaroyl-CoA malonyltransferase (cyclizing, reducing) (EC 1.3.1.-, 2.3.1.170, 2.3.1.74), encoded by fig|266.10.peg.4707 or fig|266.10.peg.3393.

L-proline biosynthesis II (from arginine)
- H2O + 2 H+ + Citrulline ⇌ CO2 + NH3 + Ornithine in the cytosol_0. L-Citrulline N5-carbamoyldihydrolase (EC 3.5.1.20), encoded by fig|266.10.peg.866.

Tetracycline biosynthesis
- NADPH + O2 + H+ + Anhydrotetracycline ⇌ H2O + NADP + 12-Dehydrotetracycline in the cytosol_0. anhydrotetracycline,NADPH:oxygen oxidoreductase (6-hydroxylating) (EC 1.14.13.38), encoded by fig|266.10.peg.660.

Sphingolipid metabolism
- H2O + Sphingomyelin ⇌ H+ + Ceramide + Phosphocholine in the cytosol_0. Sphingomyelin cholinephosphohydrolase (EC 3.1.4.12), encoded by fig|266.10.peg.1537.

Monoterpenoid biosynthesis
- NADPH + O2 + H+ + (+)-Limonene ⇌ H2O + NADP + (+)-trans-Carveol in the cytosol_0. limonene NADPH oxygen oxidoreductase 6 hydroxylating (EC 1.14.13.80, 1.14.14.53), encoded by fig|266.10.peg.2349.

fructan biosynthesis
- 2 Sucrose ⇌ D-Glucose + 1F-beta-D-Fructosylsucrose in the cytosol_0. sucrose sucrose 1 beta D fructosyltransferase (EC 2.4.1.99), encoded by fig|266.10.peg.807.

Steroid hormone biosynthesis
- H2O + Dehydroepiandrosterone sulfate ⇌ Sulfate + H+ + DHA in the cytosol_0. 3beta-Hydroxyandrost-5-en-17-one 3-sulfate sulfohydrolase (EC 3.1.6.2), encoded by fig|266.10.peg.5065.

citrate lyase activation
- ATP + Dephospho-CoA ⇌ Adenine + 2'-(5''-triphosphoribosyl)-3'-dephospho-CoA in the cytosol_0. ATP 3 dephospho CoA 5 triphosphoribosyltransferase (EC 2.4.2.52, 2.7.8.25), encoded by fig|266.10.peg.4995.

catechol degradation to beta-ketoadipate
- Muconolactone ⇌ H+ + cis,cis-Muconate in the cytosol_0. 2,5-Dihydro-5-oxofuran-2-acetate lyase (decyclizing) (EC 5.5.1.1), encoded by fig|266.10.peg.364.
- Muconolactone ⇌ 3-oxoadipate-enol-lactone in the cytosol_0. 5 oxo 2 5 dihydrofuran 2 acetate delta3 delat2 isomerase (EC 5.3.3.4), encoded by fig|266.10.peg.365.

Clavulanic acid biosynthesis
- L-Arginine + Glyceraldehyde3-phosphate ⇌ Phosphate + H+ + L-N2-(2-Carboxyethyl)arginine in the cytosol_0. rxn03762 (EC 2.5.1.66), encoded by fig|266.10.peg.1382.

acetyl-CoA fermentation to butanoate II
- NADP + 3-Hydroxybutanoyl-CoA ⇌ NADPH + 2 H+ + Acetoacetyl-CoA in the cytosol_0. (S)-3-Hydroxybutanoyl-CoA:NADP+ oxidoreductase (EC 1.1.1.157, 1.1.1.36), encoded by fig|266.10.peg.2329 or fig|266.10.peg.661.

Ether lipid metabolism
- CMP + 2 H+ + Plasmenylethanolamine ⇌ CDPethanolamine + 1-Alkenyl-2-acylglycerol in the cytosol_0. rxn07261 (EC 2.7.8.1), encoded by fig|266.10.peg.4133.
- CDPethanolamine + 1-Alkyl-2-acylglycerol ⇌ CMP + 2 H+ + 1-Alkyl-2-acylglycerophosphoethanolamine in the cytosol_0. CDPethanolamine 1 alkyl 2 acylglycerol ethanolaminephosphotransferase (EC 2.7.8.1), encoded by fig|266.10.peg.4133.

succinoglycan biosynthesis
- UDP-galactose + Undecaprenylphosphate ⇌ UMP + alpha-D-Galactosyl-diphosphoundecaprenol in the cytosol_0. UDP galactose:undecaprenyl-phosphate galactose phosphotransferase (EC 2.7.8.6), encoded by fig|266.10.peg.1208 or fig|266.10.peg.796.

Indole alkaloid biosynthesis
- S-Adenosyl-L-methionine + 16-Methoxy-2,3-dihydro-3-hydroxytabersonine ⇌ S-Adenosyl-homocysteine + H+ + Deacetoxyvindoline in the cytosol_0. S Adenosyl L methionine 16 methoxy 2 3 dihydro 3 hydroxytabersonine N methyltransferase (EC 2.1.1.99), encoded by fig|266.10.peg.3941.

D-Arginine and D-ornithine metabolism
- Ornithine ⇌ D-Ornithine in the cytosol_0. ornithine racemase (EC 5.1.1.10, 5.1.1.12, 5.1.1.9), encoded by fig|266.10.peg.2924 or fig|266.10.peg.3712.
- L-Arginine ⇌ D-Arginine in the cytosol_0. arginine racemase (EC 5.1.1.9), encoded by fig|266.10.peg.2924 or fig|266.10.peg.3712.

superoxide radicals degradation
- 2 H+ + 2 O2- → O2 + H2O2 in the cytosol_0. Superoxide:superoxide oxidoreductase (EC 1.15.1.1), encoded by fig|266.10.peg.182.

superpathway of chorismate metabolism
- H2O + GTP → Formate + H+ + 7,8-Dihydroneopterin 3'-triphosphate in the cytosol_0. GTP 7,8-8,9-dihydrolase (EC 3.5.4.16), encoded by fig|266.10.peg.2242 or fig|266.10.peg.3677.
- Farnesylfarnesylgeraniol + 1-4-Dihydroxy-2-naphthoate → CO2 + PPi + 2-Demethylmenaquinol 8 in the cytosol_0. 1,4-dihydroxy-2-naphthoate octaprenyltransferase (EC 2.5.1.74), encoded by unknown gene.

choline-O-sulfate degradation
- H2O + Choline sulfate → Sulfate + H+ + Choline in the cytosol_0. Choline sulfate sulfohydrolase (EC 3.1.6.6), encoded by fig|266.10.peg.5065.

rubber biosynthesis
- Isopentenyldiphosphate + Farnesyldiphosphate → PPi + H+ + trans,trans,cis-Geranylgeranyl diphosphate in the cytosol_0. Farnesyl diphosphate Isopentenyl diphosphate farnesyl cistransferase (EC 2.5.1.-), encoded by fig|266.10.peg.2070.

sophoraflavanone G biosynthesis
- DMAPP + Leachianone G ⇌ PPi + H+ + Sophoraflavanone G in the cytosol_0. dimethylallyl-diphosphate:leachianone-G 2''-dimethylallyltransferase (EC 2.5.1.71), encoded by fig|266.10.peg.2067.

formaldehyde oxidation II (glutathione-dependent)
- NADP + S-(Hydroxymethyl)glutathione ⇌ NADPH + H+ + S-Formylglutathione in the cytosol_0. S-(hydroxymethyl)glutathione:NADP+ oxidoreductase (EC 1.1.1.284), encoded by fig|266.10.peg.2612.

Steroid biosynthesis
- Squalene 2,3-oxide ⇌ Lanosterol in the cytosol_0. (S)-2,3-Epoxysqualene mutase (cyclizing, lanosterol-forming) (EC 5.4.99.7), encoded by fig|266.10.peg.364.

heterolactic fermentation
- NAD + 6-Phospho-D-gluconate ⇌ NADH + CO2 + D-Ribulose5-phosphate in the cytosol_0. rxn11040 (EC 1.1.1.343, 1.1.1.44), encoded by fig|266.10.peg.5171.

superpathway of phospholipid biosynthesis II (plants)
- CTP + N-Methylethanolamine phosphate ⇌ PPi + CDP-N-methylethanolamine in the cytosol_0. CTP:N-methylethanolamine-phosphate cytidylyltransferase (EC 2.7.7.57), encoded by fig|266.10.peg.2859.

ATP biosynthesis
- ADP [cytosol_0] + Phosphate [cytosol_0] + 4 H+ [extracellular_0] ⇌ H2O [cytosol_0] + ATP [cytosol_0] + 3 H+ [cytosol_0]. F1 ATPase (EC 3.6.3.14, 7.1.2.2), encoded by fig|266.10.peg.3812 and fig|266.10.peg.3811 and fig|266.10.peg.3808 and unknown genes and fig|266.10.peg.3810 and fig|266.10.peg.3809 and (fig|266.10.peg.3721 or fig|266.10.peg.3807).

Isoflavonoid biosynthesis
- NADP + 2'-Hydroxydihydrodaidzein ⇌ NADPH + H+ + 2'-Hydroxydaidzein in the cytosol_0. 2'-hydroxy-2,3-dihydrodaidzein:NADP+ 2-oxidoreductase (EC 1.3.1.51), encoded by fig|266.10.peg.2345.

adenosylcobalamin biosynthesis II (aerobic)
- S-Adenosyl-L-methionine + UroporphyrinogenIII ⇌ S-Adenosyl-homocysteine + H+ + Precorrin 1 in the cytosol_0. S-adenosyl-L-methionine:uroporphyrinogen-III C-methyltransferase (EC 2.1.1.107), encoded by fig|266.10.peg.2396 or fig|266.10.peg.2325.
- S-Adenosyl-L-methionine + Precorrin 1 ⇌ S-Adenosyl-homocysteine + Precorrin 2 in the cytosol_0. S-adenosyl-L-methionine:precorrin-1 C-methyltransferase (EC 2.1.1.107), encoded by fig|266.10.peg.2325 or fig|266.10.peg.2396.

L-carnitine degradation II
- NAD + Carnitine ⇌ NADH + H+ + 3-Dehydrocarnitine in the cytosol_0. Carnitine:NAD+ 3-oxidoreductase (EC 1.1.1.108), encoded by fig|266.10.peg.674.

superpathway of methylglyoxal degradation
- D-Lactate + Ubiquinone-8 → Pyruvate + Ubiquinol-8 in the cytosol_0. D-lactate dehydrogenase (EC 1.1.-.-, 1.1.2.4, 1.1.5.-), encoded by fig|266.10.peg.3771.

acetoin degradation
- NAD + CoA + ACTN ⇌ NADH + Acetyl-CoA + H+ + Acetaldehyde in the cytosol_0. acetyl CoA acetoin O acetyltransferase (EC 2.3.1.190), encoded by (fig|266.10.peg.5241 or fig|266.10.peg.3353) and fig|266.10.peg.3352 and (fig|266.10.peg.5241 or fig|266.10.peg.3354) and unknown gene.

Carotenoid biosynthesis
- Violaxanthin ⇌ Neoxanthin in the cytosol_0. violaxanthin-neoxanthin isomerase (epoxide-opening) (EC 5.3.99.9), encoded by fig|266.10.peg.4862.
- 9'-cis-Neoxanthin ⇌ 9-cis-Violaxanthin in the cytosol_0. violaxanthin neoxanthin isomerase epoxide opening (EC 5.3.99.9), encoded by fig|266.10.peg.4862.

Sulfur metabolism
- 3-phosphoadenylylsulfate + trdrd → Adenosine 3-5-bisphosphate + H+ + Sulfite + trdox in the cytosol_0. adenosine 3 5 bisphosphate sulfite oxidized thioredoxin oxidoreductase 3 phosphoadenosine 5 phosphosulfate forming (EC 1.8.4.8), encoded by fig|266.10.peg.4202 and unknown gene.
- 3 H2O + 3 NADP + H2S ⇌ 3 NADPH + 3 H+ + Sulfite in the cytosol_0. hydrogen-sulfide:NADP+ oxidoreductase (EC 1.8.1.2, 1.8.2.2), encoded by unknown gene and fig|266.10.peg.4201.

aerobic respiration I (cytochrome c)
- Succinate + Ubiquinone-8 ⇌ Fumarate + Ubiquinol-8 in the cytosol_0. fumarate reductase complex ie FRD involved in anaerobic respiration repressed in aerobic respiration (EC 1.3.5.1, 1.3.99.1), encoded by fig|266.10.peg.4111 or (unknown gene and (fig|266.10.peg.4109 or fig|266.10.peg.5208) and unknown gene and fig|266.10.peg.4110 and unknown genes or ((fig|266.10.peg.5209 or fig|266.10.peg.4114) and fig|266.10.peg.4111).

C5-Branched dibasic acid metabolism
- CoA + H+ + 2-Hydroxyglutarate ⇌ H2O + Glyoxalate + Propionyl-CoA in the cytosol_0. propanoyl CoA glyoxylate C propanoyltransferase thioester hydrolysing 2 carboxyethyl forming (EC 2.3.3.11), encoded by fig|266.10.peg.1159 or fig|266.10.peg.4581 or fig|266.10.peg.3959 or fig|266.10.peg.2263.

Metabolism of xenobiotics by cytochrome P450
- NADH + H+ + Chloral hydrate ⇌ H2O + NAD + Trichloroethanol in the cytosol_0. Trichloroethanol:NAD+ oxidoreductase (EC 1.1.1.1), encoded by fig|266.10.peg.158 or fig|266.10.peg.5147 or fig|266.10.peg.3258 or fig|266.10.peg.2967 or fig|266.10.peg.3019.

Glycosphingolipid biosynthesis - ganglio series
- CMP-N-acetylneuraminate + GM3 ⇌ CMP + H+ + GD3 in the cytosol_0. CMP N acetylneuraminate alpha N acetylneuraminyl 2 3 beta D galactoside alpha 2 8 N acetylneuraminyltransferase (EC 2.4.99.8), encoded by fig|266.10.peg.1348.

pyruvate fermentation to hexanol (engineered)
- NADH + H+ + (2E)-Hexenoyl-CoA → NAD + Hexanoyl-CoA in the cytosol_0. trans 2 hexenoyl CoA reductase NAD plus (EC 1.3.1.44), encoded by fig|266.10.peg.3749.

Zeatin biosynthesis
- ATP + DMAPP ⇌ PPi + H+ + Isopentenyl-ATP in the cytosol_0. 2-Isopentenyl-diphosphate:ATP delta2-isopentenyltransferase (EC 2.5.1.-, 2.5.1.112), encoded by fig|266.10.peg.1197.
- ADP + DMAPP ⇌ PPi + H+ + Isopentenyl-ADP in the cytosol_0. 2-Isopentenyl-diphosphate:ADP delta2-isopentenyltransferase (EC 2.5.1.-, 2.5.1.112), encoded by fig|266.10.peg.1197.

long-chain fatty acid activation
- ATP + CoA + ocdca → PPi + AMP + H+ + strcoa in the cytosol_0. acyl coenzyme A ligase (EC 6.2.1.3), encoded by fig|266.10.peg.4628 or fig|266.10.peg.3240 or fig|266.10.peg.3144 or fig|266.10.peg.4075 or fig|266.10.peg.2644 or fig|266.10.peg.4696 or fig|266.10.peg.4012 or fig|266.10.peg.4579 or fig|266.10.peg.2720.
- ATP + CoA + Myristic acid → PPi + AMP + H+ + Myristoyl-CoA in the cytosol_0. acyl coenzyme A ligase (EC 6.2.1.3), encoded by fig|266.10.peg.4696 or fig|266.10.peg.4579 or fig|266.10.peg.4012 or fig|266.10.peg.2644 or fig|266.10.peg.2720 or fig|266.10.peg.4628 or fig|266.10.peg.3240 or fig|266.10.peg.4075 or fig|266.10.peg.3144.

L-lysine biosynthesis V
- NADPH + H+ + N2-Acetyl-L-aminoadipyl-delta-phosphate → NADP + Phosphate + N2-Acetyl-L-aminoadipate semialdehyde in the cytosol_0. rxn04658 (EC 1.2.1.-), encoded by fig|266.10.peg.2539.

L-valine degradation I
- FADH2 + Methacrylyl-CoA → FAD + H+ + Isobutyryl-CoA in the cytosol_0. isobutyryl CoA dehydrogenase (EC 1.3.8.-), encoded by fig|266.10.peg.3638.

Sesquiterpenoid and triterpenoid biosynthesis
- Farnesyldiphosphate ⇌ PPi + H+ + alpha-Farnesene in the cytosol_0. 2E 6E farnesyl diphosphate lyase 3E 6E alpha farnesene forming (EC 4.2.3.46), encoded by fig|266.10.peg.2205.

Atrazine degradation
- H2O + Biuret ⇌ NH3 + Allophanate in the cytosol_0. biuret amidohydrolase (EC 3.5.1.84), encoded by fig|266.10.peg.4193 or fig|266.10.peg.4192 or fig|266.10.peg.4191.

superpathway of cytosolic glycolysis (plants), pyruvate dehydrogenase and TCA cycle
- NAD + CoA + 2-Oxoglutarate ⇌ NADH + CO2 + Succinyl-CoA in the cytosol_0. 2 Oxoglutarate dehydrogenase complex (EC 1.2.1.M9, 1.2.4.2, 1.8.1.4), encoded by fig|266.10.peg.1186 or fig|266.10.peg.1190 or fig|266.10.peg.1187.

Drug metabolism - other enzymes
- PRPP + 5-FU ⇌ PPi + 5-Fluorouridine monophosphate in the cytosol_0. 5 fluorouridine monophosphate diphosphate phospho alpha D ribosyl transferase (EC 2.4.2.10), encoded by fig|266.10.peg.2010.
- H2O + H+ + 5'-Deoxy-5-fluorocytidine ⇌ NH3 + Doxifluridine in the cytosol_0. 5'-deoxy-5-fluorocytidine aminohydrolase (EC 3.5.4.5), encoded by fig|266.10.peg.4615 or fig|266.10.peg.2264 or fig|266.10.peg.3275 or fig|266.10.peg.102.

Styrene degradation
- H2O + Acrylamide → NH3 + Acrylate in the cytosol_0. AMID5 (EC 3.5.1.4), encoded by fig|266.10.peg.3824 or fig|266.10.peg.2293.

Polyketide sugar unit biosynthesis
- dTDP-4-amino-4,6-dideoxy-D-glucose ⇌ NH3 + dTDP-3-oxo-4,6-dideoxy-D-glucose in the cytosol_0. dTDP-4-amino-4,6-dideoxy-D-glucose ammonia-lyase(dTDP-3-oxo-4,6-dideoxy-D-glucose-forming) (EC 4.3.1.-), encoded by fig|266.10.peg.1989 or fig|266.10.peg.3523.

L-cysteine degradation III
- HCN + Mercaptopyruvate ⇌ Pyruvate + H+ + Thiocyanate in the cytosol_0. 3-mercaptopyruvate:cyanide sulfurtransferase (EC 2.8.1.2), encoded by fig|266.10.peg.3759 or fig|266.10.peg.1807.

pentose phosphate pathway (oxidative branch) I
- NADP + D-glucose-6-phosphate ⇌ NADPH + H+ + 6-phospho-D-glucono-1-5-lactone in the cytosol_0. D glucose 6 phosphate NADP plus 1 oxidoreductase (EC 1.1.1.363, 1.1.1.49), encoded by fig|266.10.peg.1391.

Lipid A-core biosynthesis (E. coli K-12)
- kdo2-lipid a + ADP-L-glycero-D-manno-heptose + 3 H+ → heptosyl-kdo2-lipidA + ADP in the cytosol_0. heptosyltransferase I (LPS core synthesis) (EC 2.4.-.-), encoded by unknown gene.
- ADP-L-glycero-D-manno-heptose + heptosyl-kdo2-lipidA → ADP + heptosyl-heptosyl-kdo2-lipidA in the cytosol_0. heptosyltransferase II (LPS core synthesis) (EC 2.-.-.-), encoded by unknown gene.

superpathway of (Kdo)2-lipid A biosynthesis
- D-Ribulose5-phosphate → D-Arabinose5-phosphate in the cytosol_0. D arabinose 5 phosphate aldose ketose isomerase (EC 5.3.1.13), encoded by unknown gene.